A KEGG organism pathway
Organism: Amycolatopsis sp. EV170708-02-1 (Prokaryotes > Bacteria > Actinomycetota > Amycolatopsis)
Projected from a reference pathway through KEGG orthologs, so not all of it need apply to this organism.

Reactions
  UDP-N-acetyl-alpha-D-glucosamine => UDP-N-acetyl-3-(1-carboxyvinyl)-D-glucosamine. Phosphoenolpyruvate + UDP-N-acetyl-alpha-D-glucosamine <=> UDP-N-acetyl-3-(1-carboxyvinyl)-D-glucosamine + Orthophosphate (R00660, EC 2.5.1.7). Catalysed by UDP-N-acetylglucosamine 1-carboxyvinyltransferase: murA (MJQ72_16880).
  UDP-N-acetyl-3-(1-carboxyvinyl)-D-glucosamine => UDP-N-acetylmuramate. UDP-N-acetylmuramate + NAD+ <=> UDP-N-acetyl-3-(1-carboxyvinyl)-D-glucosamine + NADH + H+ (R03191, EC 1.3.1.98). Catalysed by UDP-N-acetylmuramate dehydrogenase: MJQ72_39385.
  UDP-N-acetylmuramate => UDP-N-acetylmuramoyl-L-alanine. ATP + UDP-N-acetylmuramate + L-Alanine <=> ADP + Orthophosphate + UDP-N-acetylmuramoyl-L-alanine (R03193, EC 6.3.2.8). Catalysed by UDP-N-acetylmuramate--alanine ligase: murC (MJQ72_05395).
  UDP-N-acetylmuramoyl-L-alanine => UDP-N-acetylmuramoyl-L-alanyl-D-glutamate. ATP + UDP-N-acetylmuramoyl-L-alanine + D-Glutamate <=> ADP + Orthophosphate + UDP-N-acetylmuramoyl-L-alanyl-D-glutamate (R02783, EC 6.3.2.9). Catalysed by UDP-N-acetylmuramoylalanine--D-glutamate ligase: murD (MJQ72_05410).
  UDP-N-acetylmuramoyl-L-alanyl-gamma-D-glutamyl-L-lysine + D-Alanyl-D-alanine => UDPMurNAc(oyl-L-Ala-D-gamma-Glu-L-Lys-D-Ala-D-Ala). ATP + UDP-N-acetylmuramoyl-L-alanyl-gamma-D-glutamyl-L-lysine + D-Alanyl-D-alanine <=> ADP + Orthophosphate + UDPMurNAc(oyl-L-Ala-D-gamma-Glu-L-Lys-D-Ala-D-Ala) (R04573, EC 6.3.2.10). Catalysed by UDP-N-acetylmuramoyl-tripeptide--D-alanyl-D-alanine ligase: MJQ72_05420.
  UDPMurNAc(oyl-L-Ala-D-gamma-Glu-L-Lys-D-Ala-D-Ala) + di-trans,poly-cis-Undecaprenyl phosphate => MurAc(oyl-L-Ala-D-gamma-Glu-L-Lys-D-Ala-D-Ala)-diphospho-undecaprenol. UDPMurNAc(oyl-L-Ala-D-gamma-Glu-L-Lys-D-Ala-D-Ala) + di-trans,poly-cis-Undecaprenyl phosphate <=> UMP + MurAc(oyl-L-Ala-D-gamma-Glu-L-Lys-D-Ala-D-Ala)-diphospho-undecaprenol (R05629, EC 2.7.8.13). Catalysed by phospho-N-acetylmuramoyl-pentapeptide-transferase: mraY (MJQ72_05415).
  MurAc(oyl-L-Ala-D-gamma-Glu-L-Lys-D-Ala-D-Ala)-diphospho-undecaprenol => Undecaprenyl-diphospho-N-acetylmuramoyl-(N-acetylglucosamine)-L-alanyl-gamma-D-glutamyl-L-lysyl-D-alanyl-D-alanine. MurAc(oyl-L-Ala-D-gamma-Glu-L-Lys-D-Ala-D-Ala)-diphospho-undecaprenol + UDP-N-acetyl-alpha-D-glucosamine <=> Undecaprenyl-diphospho-N-acetylmuramoyl-(N-acetylglucosamine)-L-alanyl-gamma-D-glutamyl-L-lysyl-D-alanyl-D-alanine + UDP (R05662, EC 2.4.1.227). Catalysed by UDP-N-acetylglucosamine--N-acetylmuramyl-(pentapeptide) pyrophosphoryl-undecaprenol N-acetylglucosamine transferase: murG (MJQ72_05400).
  UDP-N-acetylmuramoyl-L-alanyl-D-glutamate => UDP-N-acetylmuramoyl-L-alanyl-gamma-D-glutamyl-meso-2,6-diaminopimelate. ATP + UDP-N-acetylmuramoyl-L-alanyl-D-glutamate + meso-2,6-Diaminoheptanedioate <=> ADP + Orthophosphate + UDP-N-acetylmuramoyl-L-alanyl-gamma-D-glutamyl-meso-2,6-diaminopimelate (R02788, EC 6.3.2.13). Catalysed by UDP-N-acetylmuramoyl-L-alanyl-D-glutamate--2,6-diaminopimelate ligase: MJQ72_05425.
  UDP-N-acetylmuramoyl-L-alanyl-gamma-D-glutamyl-meso-2,6-diaminopimelate + D-Alanyl-D-alanine => UDP-N-acetylmuramoyl-L-alanyl-D-glutamyl-6-carboxy-L-lysyl-D-alanyl-D-alanine. ATP + UDP-N-acetylmuramoyl-L-alanyl-gamma-D-glutamyl-meso-2,6-diaminopimelate + D-Alanyl-D-alanine <=> ADP + Orthophosphate + UDP-N-acetylmuramoyl-L-alanyl-D-glutamyl-6-carboxy-L-lysyl-D-alanyl-D-alanine (R04617, EC 6.3.2.10). Catalysed by UDP-N-acetylmuramoyl-tripeptide--D-alanyl-D-alanine ligase: MJQ72_05420.
  UDP-N-acetylmuramoyl-L-alanyl-D-glutamyl-6-carboxy-L-lysyl-D-alanyl-D-alanine + di-trans,poly-cis-Undecaprenyl phosphate => Undecaprenyl-diphospho-N-acetylmuramoyl-L-alanyl-D-glutamyl-meso-2,6-diaminopimeloyl-D-alanyl-D-alanine. UDP-N-acetylmuramoyl-L-alanyl-D-glutamyl-6-carboxy-L-lysyl-D-alanyl-D-alanine + di-trans,poly-cis-Undecaprenyl phosphate <=> UMP + Undecaprenyl-diphospho-N-acetylmuramoyl-L-alanyl-D-glutamyl-meso-2,6-diaminopimeloyl-D-alanyl-D-alanine (R05630, EC 2.7.8.13). Catalysed by phospho-N-acetylmuramoyl-pentapeptide-transferase: mraY.
  Undecaprenyl-diphospho-N-acetylmuramoyl-L-alanyl-D-glutamyl-meso-2,6-diaminopimeloyl-D-alanyl-D-alanine => Undecaprenyl-diphospho-N-acetylmuramoyl-(N-acetylglucosamine)-L-alanyl-D-glutamyl-meso-2,6-diaminopimeloyl-D-alanyl-D-alanine. Undecaprenyl-diphospho-N-acetylmuramoyl-L-alanyl-D-glutamyl-meso-2,6-diaminopimeloyl-D-alanyl-D-alanine + UDP-N-acetyl-alpha-D-glucosamine <=> Undecaprenyl-diphospho-N-acetylmuramoyl-(N-acetylglucosamine)-L-alanyl-D-glutamyl-meso-2,6-diaminopimeloyl-D-alanyl-D-alanine + UDP (R05032, EC 2.4.1.227). Catalysed by UDP-N-acetylglucosamine--N-acetylmuramyl-(pentapeptide) pyrophosphoryl-undecaprenol N-acetylglucosamine transferase: murG.
  UDP-N-acetyl-3-(1-carboxyvinyl)-D-glucosamine => UDP-N-acetylmuramate. UDP-N-acetylmuramate + NADP+ <=> UDP-N-acetyl-3-(1-carboxyvinyl)-D-glucosamine + NADPH + H+ (R03192, EC 1.3.1.98). Catalysed by UDP-N-acetylmuramate dehydrogenase: MJQ72_39385.
  D-Alanine <=> D-Alanyl-D-alanine. ATP + 2 D-Alanine <=> ADP + Orthophosphate + D-Alanyl-D-alanine (R01150, EC 6.3.2.4). Catalysed by D-alanine-D-alanine ligase: MJQ72_41910.
  trans,trans-Farnesyl diphosphate => di-trans,poly-cis-Undecaprenyl diphosphate. trans,trans-Farnesyl diphosphate + 8 Isopentenyl diphosphate <=> di-trans,poly-cis-Undecaprenyl diphosphate + 8 Diphosphate (R06447, EC 2.5.1.31). Catalysed by undecaprenyl diphosphate synthase: MJQ72_30605.
  di-trans,poly-cis-Undecaprenyl diphosphate => di-trans,poly-cis-Undecaprenyl phosphate. di-trans,poly-cis-Undecaprenyl diphosphate + H2O <=> di-trans,poly-cis-Undecaprenyl phosphate + Orthophosphate (R05627, EC 3.6.1.27). Catalysed by undecaprenyl-diphosphatase: MJQ72_07550.

Other genes on the map
  ftsW (MJQ72_05405): (GenBank) putative lipid II flippase FtsW [K03588; EC 2.4.99.28]
  MJQ72_41605: FtsW/RodA/SpoVE family cell cycle protein [K03588; EC 2.4.99.28]
  MJQ72_05430: penicillin-binding protein 2 [K03587; EC 3.4.16.4]
  MJQ72_41610: penicillin-binding protein 2 [K05364]
  MJQ72_37275: D-alanyl-D-alanine carboxypeptidase [K07258; EC 3.4.16.4]
  dacB (MJQ72_11865): (GenBank) D-alanyl-D-alanine carboxypeptidase/D-alanyl-D-alanine-endopeptidase [K07259; EC 3.4.16.4, 3.4.21.-]
  MJQ72_03680: D-alanyl-D-alanine carboxypeptidase family protein [K07260; EC 3.4.17.14]
  MJQ72_10630: M15 family metallopeptidase [K07260; EC 3.4.17.14]

Compounds on the reference map, across all species
UDP-N-acetyl-alpha-D-glucosamine; D-Alanine; trans,trans-Farnesyl diphosphate; UDP-N-acetylmuramoyl-L-alanyl-D-glutamate; D-Alanyl-D-alanine; UDP-N-acetylmuramate; UDP-N-acetylmuramoyl-L-alanine; di-trans,poly-cis-Undecaprenyl diphosphate; UDP-N-acetyl-3-(1-carboxyvinyl)-D-glucosamine; UDPMurNAc(oyl-L-Ala-D-gamma-Glu-L-Lys-D-Ala-D-Ala); MurAc(oyl-L-Ala-D-gamma-Glu-L-Lys-D-Ala-D-Ala)-diphospho-undecaprenol; UDP-N-acetylmuramoyl-L-alanyl-gamma-D-glutamyl-meso-2,6-diaminopimelate; UDP-N-acetylmuramoyl-L-alanyl-D-glutamyl-6-carboxy-L-lysyl-D-alanyl-D-alanine; UDP-N-acetylmuramoyl-L-alanyl-gamma-D-glutamyl-L-lysine; Undecaprenyl-diphospho-N-acetylmuramoyl-(N-acetylglucosamine)-L-alanyl-gamma-D-glutamyl-L-lysyl-D-alanyl-D-alanine; Undecaprenyl-diphospho-N-acetylmuramoyl-(N-acetylglucosamine)-L-alanyl-D-isoglutaminyl-L-lysyl-D-alanyl-D-alanine; Undecaprenyl-diphospho-N-acetylmuramoyl-(N-acetylglucosamine)-L-alanyl-D-isoglutaminyl-L-lysyl-(glycyl)5-D-alanyl-D-alanine; Crosslinked peptidoglycan; Undecaprenyl-diphospho-N-acetylmuramoyl-L-alanyl-D-glutamyl-meso-2,6-diaminopimeloyl-D-alanyl-D-alanine; Undecaprenyl-diphospho-N-acetylmuramoyl-(N-acetylglucosamine)-L-alanyl-D-glutamyl-meso-2,6-diaminopimeloyl-D-alanyl-D-alanine; Undecaprenyl-diphospho-N-acetylmuramoyl-(N-acetylglucosamine)-L-alanyl-D-isoglutaminyl-L-lysyl-(glycyl)-D-alanyl-D-alanine; Undecaprenyl-diphospho-N-acetylmuramoyl-(N-acetylglucosamine)-L-alanyl-D-isoglutaminyl-L-lysyl-(glycyl)3-D-alanyl-D-alanine; Undecaprenyl-diphospho-N-acetylmuramoyl-(N-acetylglucosamine)-L-alanyl-gamma-D-glutamyl-L-lysyl-(L-alanyl-L-alanyl)-D-alanyl-D-alanine; Undecaprenyl-diphospho-N-acetylmuramoyl-(N-acetylglucosamine)-L-alanyl-gamma-D-glutamyl-L-lysyl-(L-alanyl)-D-alanyl-D-alanine; di-trans,poly-cis-Undecaprenyl phosphate; di-trans,poly-cis-Undecaprenol; UDP-N-acetyl-alpha-D-muramoyl-L-alanyl-L-glutamate

Name of this pathway: Peptidoglycan biosynthesis - Amycolatopsis sp. EV170708-02-1
KEGG pathway amye00550
Class: Metabolism > Glycan biosynthesis and metabolism

Peptidoglycan is a macromolecule made of long aminosugar strands cross-linked by short peptides. It forms the cell wall in bacteria surrounding the cytoplasmic membrane. The glycan strands are typically comprised of repeating N-acetylglucosamine (GlcNAc) and N-acetylmuramic acid (MurNAc) disaccharides. Each MurNAc is linked to a peptide of three to five amino acid residues. Disaccharide subunits are first assembled on the cytoplasmic side of the bacterial membrane on a polyisoprenoid anchor (lipid I and II). Polymerization of disaccharide subunits by transglycosylases and cross-linking of glycan strands by transpeptidases occur on the other side of the membrane. Bacterial cell wall biosynthesis inhibitors form a major class of antibiotics.

Related pathways
  D-Amino acid metabolism; Amino sugar and nucleotide sugar metabolism; Terpenoid backbone biosynthesis
